Arginine and proline metabolism in an organism or community that the file does not name
Subsystem of P1_B3 (Mvgnu/glyclact), a genome-scale metabolic model of an organism or community that the file does not name. It holds 36 reactions and 53 genes.
The model file names no subsystems; reactions are grouped by the subsystem or pathway that their identifiers have in BiGG, VMH, KEGG or MetaCyc, so a group may be only a fragment of its pathway.

1. Acetylornithine deacetylase, EC 3.5.1.14, 3.5.1.16
   N2-Acetyl-L-ornithine + H2O => Acetate + Ornithine  (cytosol)
   Genes: BBFJKGGH_01173 or BBFJKGGH_02701 or BBFJKGGH_04706
   Rhea 15941, 15942; KEGG R00669; MetaNetX MNXR95377

2. Ornithine transaminase, EC 2.6.1.13
   2-Oxoglutarate + Ornithine <=> L-Glutamate 5-semialdehyde + L-Glutamate  (cytosol)
   Genes: BBFJKGGH_00032
   Rhea 25160, 25161; KEGG R00667; MetaNetX MNXR102220

3. N-acetylglutamate synthase, EC 2.3.1.1
   Acetyl-CoA + L-Glutamate => N-Acetyl-L-glutamate + CoA + H+  (cytosol)
   Genes: BBFJKGGH_00048 or BBFJKGGH_03188 or BBFJKGGH_05523
   Rhea 24292, 24293; KEGG R00259; MetaNetX MNXR95259

4. Acetylglutamate kinase, EC 2.7.2.8
   N-Acetyl-L-glutamate + ATP => N-Acetyl-L-glutamyl 5-phosphate + ADP  (cytosol)
   Genes: BBFJKGGH_00049
   Rhea 14629, 14630; KEGG R02649; MetaNetX MNXR95256

5. N-acetyl-g-glutamyl-phosphate reductase, EC 1.2.1.38
   N-Acetyl-L-glutamate 5-semialdehyde + NADP+ + Phosphate <=> N-Acetyl-L-glutamyl 5-phosphate + H+ + NADPH  (cytosol)
   Genes: BBFJKGGH_00047
   Rhea 21588, 21589; KEGG R03443; MetaNetX MNXR95530

6. Acetylornithine transaminase, EC 2.6.1.11
   N2-Acetyl-L-ornithine + 2-Oxoglutarate <=> N-Acetyl-L-glutamate 5-semialdehyde + L-Glutamate  (cytosol)
   Genes: BBFJKGGH_00050 or BBFJKGGH_00320 or BBFJKGGH_00441 or BBFJKGGH_01710
   Rhea 18049, 18050; KEGG R02283; MetaNetX MNXR95388

7. Glutamate 5-kinase, EC 2.7.2.11
   ATP + L-Glutamate => ADP + L-Glutamate 5-phosphate  (cytosol)
   Genes: BBFJKGGH_01626 or BBFJKGGH_04320
   Rhea 14877, 14878; KEGG R00239; MetaNetX MNXR100277

8. Glutamate-5-semialdehyde dehydrogenase, EC 1.2.1.41
   L-Glutamate 5-phosphate + H+ + NADPH => L-Glutamate 5-semialdehyde + NADP+ + Phosphate  (cytosol)
   Genes: BBFJKGGH_01627 or BBFJKGGH_04321
   Rhea 19541, 19542; KEGG R03313; MetaNetX MNXR99896

9. Adenosylmethionine decarboxylase, EC 4.1.1.50
   S-Adenosyl-L-methionine + H+ => S-Adenosylmethioninamine + CO2  (cytosol)
   Genes: BBFJKGGH_04120
   Rhea 15981, 15982; KEGG R00178; MetaNetX MNXR95455

10. Spermidine synthase, EC 2.5.1.16
   S-Adenosylmethioninamine + Putrescine => 5-Methylthioadenosine + H+ + Spermidine  (cytosol)
   Genes: BBFJKGGH_02295 or BBFJKGGH_04366
   Rhea 12721, 12722; KEGG R01920; MetaNetX MNXR95860

11. Methylthioadenosine nucleosidase, EC 3.2.2.16, 3.2.2.9
   5-Methylthioadenosine + H2O => 5-Methylthio-D-ribose + Adenine  (cytosol)
   Genes: BBFJKGGH_03181 or BBFJKGGH_03949
   Rhea 13617, 13618; KEGG R01401; MetaNetX MNXR101744

12. 5-methylthioribose kinase, EC 2.7.1.100
   5-Methylthio-D-ribose + ATP => 5-Methylthio-5-deoxy-D-ribose 1-phosphate + ADP + H+  (cytosol)
   Genes: BBFJKGGH_00606
   Rhea 22312, 22313; KEGG R04143; MetaNetX MNXR101760

13. 5-methylthioribose-1-phosphate isomerase, EC 5.3.1.23
   5-Methylthio-5-deoxy-D-ribose 1-phosphate <=> 5-Methylthio-5-deoxy-D-ribulose 1-phosphate  (cytosol)
   Genes: BBFJKGGH_00605
   Rhea 19989, 19990; KEGG R04420; MetaNetX MNXR101759

14. 5-Methylthio-5-deoxy-D-ribulose 1-phosphate dehydratase, EC 4.2.1.109
   5-Methylthio-5-deoxy-D-ribulose 1-phosphate => 2,3-diketo-5-methylthio-1-phosphopentane + H2O  (cytosol)
   Genes: BBFJKGGH_00613
   Rhea 15549, 15550; KEGG R07392; MetaNetX MNXR125830

15. Aminopeptidase (pro-gly)
   H2O + L-Prolinylglycine => Glycine + L-Proline  (cytosol)
   Genes: BBFJKGGH_03777
   Rhea 28799, 28800; MetaNetX MNXR95829

16. Proline oxidase  L proline  NAD, EC 1.5.1.2, 1.5.99.8
   NAD+ + L-Proline => 1-Pyrroline-5-carboxylate + 2 H+ + NADH  (cytosol)
   Genes: BBFJKGGH_04554
   Rhea 14105, 14106; KEGG R01248; MetaNetX MNXR102303

17. 1-pyrroline-5-carboxylate dehydrogenase, EC 1.2.1.88, 1.5.1.12
   1-Pyrroline-5-carboxylate + 2 H2O + NAD+ => L-Glutamate + H+ + NADH  (cytosol)
   Genes: BBFJKGGH_00031
   Rhea 16417, 16418; KEGG R00707; MetaNetX MNXR102301

18. Pyrroline-5-carboxylate reductase, EC 1.5.1.2
   1-Pyrroline-5-carboxylate + 2 H+ + NADPH => NADP+ + L-Proline  (cytosol)
   Genes: BBFJKGGH_01328 or BBFJKGGH_01625 or BBFJKGGH_03766 or BBFJKGGH_03931
   Rhea 14109, 14110; KEGG R01251; MetaNetX MNXR102302

19. Proline dehydrogenase, EC 1.5.-.-, 1.5.99.8
   FAD + L-Proline => 1-Pyrroline-5-carboxylate + FADH2 + H+  (cytosol)
   Genes: BBFJKGGH_03165
   Rhea 26124, 26125; KEGG R10507; MetaNetX MNXR103187

20. Argininosuccinate synthase, EC 6.3.4.5
   L-Aspartate + ATP + L-Citrulline => AMP + N(omega)-(L-Arginino)succinate + H+ + Diphosphate  (cytosol)
   Genes: BBFJKGGH_04151
   Rhea 10932, 10933; KEGG R01954; MetaNetX MNXR138060

21. Argininosuccinate lyase, EC 4.3.2.1
   N(omega)-(L-Arginino)succinate <=> L-Arginine + Fumarate  (cytosol)
   Genes: BBFJKGGH_04150
   Rhea 24020, 24021; KEGG R01086; MetaNetX MNXR138059

22. Arginine decarboxylase, EC 4.1.1.19
   L-Arginine + H+ => Agmatine + CO2  (cytosol)
   Genes: BBFJKGGH_00718
   Rhea 17641, 17642; KEGG R00566; MetaNetX MNXR95940

23. Agmatinase, EC 3.5.3.11
   Agmatine + H2O => Putrescine + Urea  (cytosol)
   Genes: BBFJKGGH_04367
   Rhea 13929, 13930; KEGG R01157; MetaNetX MNXR95554

24. Putrescine Transaminase, EC 2.6.1.29, 2.6.1.82
   2-Oxoglutarate + Putrescine => 4-Aminobutanal + L-Glutamate  (cytosol)
   Genes: BBFJKGGH_00242 or BBFJKGGH_00320 or BBFJKGGH_01709 or BBFJKGGH_03769
   Rhea 23816, 23817; KEGG R01155; MetaNetX MNXR103337

25. Aminobutyraldehyde dehydrogenase, EC 1.2.1.-, 1.2.1.19, 1.2.1.3
   4-Aminobutanal + H2O + NAD+ => 4-Aminobutanoate + 2 H+ + NADH  (cytosol)
   Genes: BBFJKGGH_00927 or BBFJKGGH_01354 or BBFJKGGH_01463 or BBFJKGGH_01583
   Rhea 19105, 19106; KEGG R02549; MetaNetX MNXR95191

26. 4-aminobutyrate transaminase, EC 2.6.1.19
   4-Aminobutanoate + 2-Oxoglutarate => L-Glutamate + Succinic semialdehyde  (cytosol)
   Genes: BBFJKGGH_00320 or BBFJKGGH_00441 or BBFJKGGH_01710 or BBFJKGGH_03422
   Rhea 23352, 23353; KEGG R01648; MetaNetX MNXR95186

27. Succinate-semialdehyde dehydrogenase (NAD), EC 1.2.1.16, 1.2.1.24
   H2O + NAD+ + Succinic semialdehyde => 2 H+ + NADH + Succinate  (cytosol)
   Genes: BBFJKGGH_00821
   Rhea 13217, 13218; KEGG R00713; MetaNetX MNXR104540

28. Succinate-semialdehyde dehydrogenase (NADP), EC 1.2.1.16, 1.2.1.79
   H2O + NADP+ + Succinic semialdehyde => 2 H+ + NADPH + Succinate  (cytosol)
   Genes: BBFJKGGH_00821 or BBFJKGGH_00927 or BBFJKGGH_01188
   Rhea 13213, 13214; KEGG R00714; MetaNetX MNXR104541

29. L Arginine pyruvate transaminase, EC 2.6.1.84
   L-Arginine + Pyruvate <=> 2-Oxoarginine + L-Alanine  (cytosol)
   Rhea 13833, 13834; KEGG R08197; MetaNetX MNXR96038

30. Oxoarginine decarboxylase, EC 4.1.1.75
   2-Oxoarginine + H+ => CO2 + 4-Guanidinobutanal  (cytosol)
   Rhea 11340, 11341; KEGG R03178; MetaNetX MNXR102132

31. 4 Guanidinobutanoate, EC 1.2.1.54
   4-Guanidinobutanal + H2O + NAD+ => 4 Guanidinobutanoate + 2 H+ + NADH  (cytosol)
   Genes: BBFJKGGH_01583
   Rhea 14381, 14382; KEGG R03177; MetaNetX MNXR100083

32. 4-Guanidinobutanoate amidinohydrolase, EC 3.5.3.7
   4 Guanidinobutanoate + H2O => 4-Aminobutanoate + Urea  (cytosol)
   Genes: BBFJKGGH_01597
   Rhea 19501, 19502; KEGG R01990; MetaNetX MNXR100467

33. Carbamoyl-phosphate synthase (glutamine-hydrolysing), EC 6.3.5.5
   2 ATP + L-Glutamine + H2O + Bicarbonate => 2 ADP + Carbamoyl phosphate + L-Glutamate + 2 H+ + Phosphate  (cytosol)
   Genes: BBFJKGGH_01723 or (BBFJKGGH_00051 and BBFJKGGH_00052) or (BBFJKGGH_03601 and BBFJKGGH_03602)
   Rhea 18633, 18634; KEGG R00575; MetaNetX MNXR96485

34. Trans-4-Hydroxy-L-proline:NAD+ 5-oxidoreductase Arginine and proline metabolism EC:1.5.1.2, EC 1.5.1.12
   Trans 4 Hydroxy L proline + NAD+ <=> L 1 Pyrroline 3 hydroxy 5 carboxylate + 2 H+ + NADH  (cytosol)
   KEGG R03291; MetaNetX MNXR100698

35. PY5CDHE
   L 1 Pyrroline 3 hydroxy 5 carboxylate + 2 H2O + NADP+ => L erythro 4 Hydroxyglutamate + H+ + NADPH  (cytosol)

36. L erythro 4 Hydroxyglutamate2 oxoglutarate aminotransferase, EC 2.6.1.23
   2-Oxoglutarate + L erythro 4 Hydroxyglutamate => 4 Hydroxy 2 oxoglutarate + L-Glutamate  (cytosol)
   MetaNetX MNXR97908

Genes: BBFJKGGH_00320, BBFJKGGH_00441, BBFJKGGH_01710, BBFJKGGH_03422, BBFJKGGH_00927, BBFJKGGH_01354, BBFJKGGH_01463, BBFJKGGH_01583, BBFJKGGH_00049, BBFJKGGH_00048, BBFJKGGH_03188, BBFJKGGH_05523, BBFJKGGH_01173, BBFJKGGH_02701, BBFJKGGH_04706, BBFJKGGH_00050, BBFJKGGH_04120, BBFJKGGH_04367, BBFJKGGH_00047, BBFJKGGH_03777, BBFJKGGH_00718, BBFJKGGH_04150, BBFJKGGH_04151, BBFJKGGH_01723, BBFJKGGH_00051, BBFJKGGH_00052, BBFJKGGH_03601, BBFJKGGH_03602, BBFJKGGH_01627, BBFJKGGH_04321, BBFJKGGH_01626, BBFJKGGH_04320, BBFJKGGH_01597, BBFJKGGH_00613, BBFJKGGH_03181, BBFJKGGH_03949, BBFJKGGH_00605, BBFJKGGH_00606, BBFJKGGH_00032, BBFJKGGH_00031, BBFJKGGH_01328, BBFJKGGH_01625, BBFJKGGH_03766, BBFJKGGH_03931, BBFJKGGH_04554, BBFJKGGH_03165, BBFJKGGH_00242, BBFJKGGH_01709, BBFJKGGH_03769, BBFJKGGH_02295, BBFJKGGH_04366, BBFJKGGH_00821, BBFJKGGH_01188